One subsystem of Oscillatoria-nigro-viridis (paromita98/RECONSTRUCTION-OF-GENOME-SCALE-METABOLIC-MODEL), a genome-scale metabolic model of an organism or community that the file does not name: 3 reactions and 2 genes.

1. L-serine ammonia-lyase, EC 4.3.1.19, 4.2.1.16
   L-Serine → NH3 + Pyruvate  (cytosol)

2. L-threonine ammonia-lyase (2-oxobutanoate-forming), EC 4.3.1.19, 4.2.1.16
   L-Threonine → NH3 + 2-Oxobutyrate  (cytosol)
   Genes: NC_019729_1_4541180_4542703

3. ATP:branched-chain-fatty-acid 1-phosphotransferase, EC 2.7.2.7, 2.7.2.1, 2.7.2.15, 2.7.2.14
   H+ + ATP + Isobutyrate ⇌ ADP + 2-Methylpropionyl phosphate  (cytosol)
   Genes: NC_019729_1_6065968_6064769

Subsystem: L-threonine degradation I